Path2Models BMID000000141636: Vitamin B6 metabolism
Organism: Streptococcus pneumoniae (strain CGSP14)
8 reactions and 4 genes.
The model assigns no subsystems; reactions are grouped by the KEGG pathway of their KEGG reaction, so a group may be only a fragment of its pathway. Arrows are two-way because the pipeline did not curate directions.

1. ATP:pyridoxal 5'-phosphotransferase, EC 2.7.1.35
   H(+) + pyridoxamine 5'-phosphate(1-) + ADP <=> ATP + pyridoxaminium(1+)  (intracellular)
   Genes: SPCG_1577
   KEGG R02493

2. pyridoxamine-5'-phosphate phosphohydrolase, EC 3.1.3.74
   H2O + pyridoxamine 5'-phosphate(1-) <=> pyridoxaminium(1+) + phosphate  (intracellular)
   Genes: SPCG_1577
   KEGG R02494

3. ATP:pyridoxine 5'-phosphotransferase, EC 2.7.1.-, 2.7.1.35
   H(+) + pyridoxine 5'-phosphate(2-) + ADP <=> ATP + pyridoxine  (intracellular)
   Genes: SPCG_1577
   KEGG R01909

4. pyridoxine-5'-phosphate phosphohydrolase, EC 3.1.3.74
   H2O + pyridoxine 5'-phosphate(2-) <=> pyridoxine + phosphate  (intracellular)
   Genes: SPCG_1577
   KEGG R01911

5. O-Phospho-4-hydroxy-L-threonine phospho-lyase (adding water), EC 4.2.3.1
   H2O + 4-(phosphonooxy)-L-threonine <=> 4-hydroxy-L-threonine + phosphate  (intracellular)
   Genes: SPCG_2033
   KEGG R05086

6. Pyridoxal 5-phosphate synthase, EC 4.3.3.6
   H(+) + pyridoxal 5'-phosphate + 3 H2O + L-glutamate + phosphate <=> D-ribulose 5-phosphate(2-) + L-glutamine zwitterion + D-glyceraldehyde 3-phosphate  (intracellular)
   Genes: SPCG_1456 or SPCG_1457
   KEGG R07456

7. ATP:pyridoxal 5'-phosphotransferase, EC 2.7.1.35
   H(+) + pyridoxal 5'-phosphate + ADP <=> ATP + pyridoxal  (intracellular)
   Genes: SPCG_1577
   KEGG R00174

8. pyridoxal-5'-phosphate phosphohydrolase, EC 3.1.3.74
   pyridoxal + phosphate <=> pyridoxal 5'-phosphate + H2O  (intracellular)
   Genes: SPCG_1577
   KEGG R00173

Genes: SPCG_1456, SPCG_1457, SPCG_1577, SPCG_2033